A KEGG organism pathway
Organism: Spiroplasma eriocheiris (Prokaryotes > Bacteria > Mycoplasmatota > Spiroplasma)
Projected from a reference pathway through KEGG orthologs, so not all of it need apply to this organism.

## Reactions
* Acetaldehyde => Acetyl-CoA. Acetaldehyde + CoA + NAD+ <=> Acetyl-CoA + NADH + H+ (R00228, EC 1.2.1.10). Catalysed by acetaldehyde dehydrogenase / alcohol dehydrogenase: adhE (SERIO_v1c04740).
* 1-Hydroxymethylnaphthalene => 1-Naphthaldehyde. 1-Hydroxymethylnaphthalene + NAD+ <=> 1-Naphthaldehyde + NADH + H+ (R06917, EC 1.1.1.1). Catalysed by acetaldehyde dehydrogenase / alcohol dehydrogenase: adhE.
* (2-Naphthyl)methanol => 2-Naphthaldehyde. (2-Naphthyl)methanol + NAD+ <=> 2-Naphthaldehyde + NADH + H+ (R06927, EC 1.1.1.1). Catalysed by acetaldehyde dehydrogenase / alcohol dehydrogenase: adhE.

This pathway is Degradation of aromatic compounds - Spiroplasma eriocheiris.
KEGG pathway seri01220
Class: Pathway map
